SRR9222407.asm1 (Gibbons-Lab/2021_microbiome_course_data): Other Amino Acid Metabolism
Organism: an organism or community that the file does not name
3 reactions and 3 genes.
The model file names no subsystems; reactions are grouped by the subsystem or pathway that their identifiers have in BiGG, VMH, KEGG or MetaCyc, so a group may be only a fragment of its pathway.

1. Amidase (AMID4), EC 3.5.1.4
   Acetamide + H2O → Acetate + Ammonium  (cytosol)
   Genes: k141_2549_4

2. Choline dehydrogenase (CHOLD), EC 1.1.1.1
   Choline + NAD+ → Betaine aldehyde + H+ + NADH  (cytosol)
   Genes: k141_239_3 or k141_2847_10

3. NH4OH dissociation (NH4OHDs)
   H+ + Ammonium hydroxide ⇌ H2O + Ammonium  (cytosol)